Vitamin B2 metabolism in Escherichia coli KTE236
Subsystem of AGORA2 Escherichia coli KTE236, a genome-scale metabolic model of Escherichia coli KTE236, version 2.01. It holds 16 reactions and 19 genes.

- D-ribulose 5-phosphate(2-) => 3,4-dihydroxy-2-butanone 4-phosphate + Formate + H+ in the cytosol. 3,4-Dihydroxy-2-butanone-4-phosphate synthase (EC 4.1.99.12), encoded by 1181780.3.3498_6.peg. MetaNetX MNXR26412.
- 4-(1-D-Ribitylamino)-5-aminouracil + 3,4-dihydroxy-2-butanone 4-phosphate => 6,7-Dimethyl-8-(1-D-ribityl)lumazine + 2 H2O + phosphate in the cytosol. riboflavin synthase (EC 2.5.1.9), encoded by 1181780.3.386_8.peg. MetaNetX MNXR82301.
- 2 6,7-Dimethyl-8-(1-D-ribityl)lumazine => 4-(1-D-Ribitylamino)-5-aminouracil + Riboflavin in the cytosol. riboflavin synthase (EC 2.5.1.9), encoded by 1181780.3.1760_10.peg. MetaNetX MNXR84099.
- CTP + Riboflavin <=> CDP + FMN + H+ in the cytosol. CTP:riboflavin 5-phosphotransferase, encoded by WP_001309778.1.
- FMN + H2O => phosphate + Riboflavin in the cytosol. Acid Phosphatase (FMN) (EC 3.1.3.2), encoded by WP_000114258.1. MetaNetX MNXR68280.
- ATP + Riboflavin => ADP + FMN + H+ in the cytosol. Riboflavin Kinase (EC 2.7.1.26), encoded by 1181780.3.5101_19_17.peg. KEGG R00549; MetaNetX MNXR103429.
- ATP + FMN + H+ => FAD + Diphosphate in the cytosol. FMN Adenylyltransferase (EC 2.7.7.2), encoded by 1181780.3.5101_19_17.peg. Rhea 17240; KEGG R00161; MetaNetX MNXR95501.
- FMN + H+ + NADH => Reduced FMN + NAD+ in the cytosol. FMN reductase (EC 1.5.1.29), encoded by WP_001028095.1 or A197_RS16350. MetaNetX MNXR69003.
- 2,5-Diamino-6-(ribosylamino)-4-(3H)-pyrimidinone 5-phosphate + H2O + H+ => 5-Amino-6-(5-phosphoribosylamino)uracil + Ammonium in the cytosol. diaminohydroxyphosphoribosylaminopryrimidine deaminase (25drapp) (EC 3.5.4.26), encoded by 1181780.3.385_2_5.peg.
- 5-Amino-6-(5-phosphoribosylamino)uracil + H+ + NADPH => 5-Amino-6-(5-phosphoribitylamino)uracil + NADP+ in the cytosol. 5-amino-6-(5-phosphoribosylamino)uracil reductase (EC 1.1.1.193), encoded by 1181780.3.385_2_5.peg. MetaNetX MNXR745.
- 5-Amino-6-(5-phosphoribitylamino)uracil + H2O => 4-(1-D-Ribitylamino)-5-aminouracil + phosphate in the cytosol. pyrimidine phosphatase (EC 3.1.3.-), encoded by WP_001298457.1. MetaNetX MNXR4352.
- 4 Fe2+ + 4 H+ + O2 => 4 Fe3+ + 2 H2O in the cytosol. Ferroxidase (EC 1.16.3.1), encoded by A197_RS16990. MetaNetX MNXR2250.
- GTP + 3 H2O => 2,5-Diamino-6-hydroxy-4-(5-phosphoribosylamino)-pyrimidine + Formate + 2 H+ + Diphosphate in the cytosol. GTP cyclohydrolase II (EC 3.5.4.25), encoded by 1181780.3.1343.peg. MetaNetX MNXR2835.
- 2,5-Diamino-6-hydroxy-4-(5-phosphoribosylamino)-pyrimidine + H2O + H+ => 5-Amino-6-(5-phosphoribosylamino)uracil + Ammonium in the cytosol. diaminohydroxyphosphoribosylaminopyrimidine deaminase (EC 3.5.4.26), encoded by (A197_RS18965 and A197_RS18965) or (WP_000012245.1 or A197_RS05620). MetaNetX MNXR82287.
- ATP + GTP => AMP + Guanosine 3-diphosphate 5-triphosphate + H+ in the cytosol. GTP diphosphokinase (EC 2.7.6.5), encoded by A197_RS06245 or A197_RS01400. MetaNetX MNXR69192.
- H2O + NMN => phosphate + N-Ribosylnicotinamide in the cytosol. 5-Nucleotidase (dTMP) (EC 3.1.3.35, 3.1.3.5, 3.1.3.89), encoded by A197_RS18630 or A197_RS22930. MetaNetX MNXR15016.

Genes: WP_000114258.1, 1181780.3.385_2_5.peg, 1181780.3.3498_6.peg, A197_RS18965, WP_000012245.1, A197_RS05620, A197_RS16990, 1181780.3.5101_19_17.peg, WP_001028095.1, A197_RS16350, 1181780.3.1343.peg, A197_RS06245, A197_RS01400, A197_RS18630, A197_RS22930, WP_001298457.1, WP_001309778.1, 1181780.3.386_8.peg, 1181780.3.1760_10.peg